1226325.0 (lanl/friendlyNets): Vitamin B6 metabolism
Organism: Clostridium sp. KLE 1755
6 reactions and 5 genes.
The model file names no subsystems; reactions are grouped by the subsystem or pathway that their identifiers have in BiGG, VMH, KEGG or MetaCyc, so a group may be only a fragment of its pathway.

reaction | equation | compartment | EC | gene rule | PMID
O-Phospho-4-hydroxy-L-threonine phospho-lyase (adding water) | 4-(Phosphonooxy)-threonine + H2O => 4-Hydroxy-L-threonine + Phosphate | cytosol | 4.2.3.1 | WP_268060587.1 | -
ATP:pyridoxine 5'-phosphotransferase | Pyridoxol + ATP => Pyridoxine phosphate + ADP + H+ | cytosol | 2.7.1.-, 2.7.1.35 | WP_268059405.1 | -
ATP:pyridoxal 5'-phosphotransferase | PM + ATP => Pyridoxamine phosphate + ADP + H+ | cytosol | 2.7.1.35 | WP_268059405.1 | -
Pyridoxal 5-phosphate synthase | L-Glutamine + Glyceraldehyde3-phosphate + D-Ribulose5-phosphate => 3 H2O + Phosphate + Pyridoxal phosphate + L-Glutamate + H+ | cytosol | - | WP_268062855.1 or WP_268062856.1 | -
pyridoxal-5'-phosphate phosphohydrolase | Pyridoxal phosphate + H2O => Pyridoxal + Phosphate | cytosol | 3.1.3.74 | WP_268061335.1 | -
ATP:pyridoxal 5'-phosphotransferase | ATP + Pyridoxal => ADP + Pyridoxal phosphate + H+ | cytosol | 2.7.1.35 | WP_268059405.1 | -